One subsystem of lane122s000606_bin.2.s (franciscozorrilla/soil_auxo), a genome-scale metabolic model of an organism or community that the file does not name: 10 reactions and 10 genes.
The model file names no subsystems; reactions are grouped by the subsystem or pathway that their identifiers have in BiGG, VMH, KEGG or MetaCyc, so a group may be only a fragment of its pathway.

reaction | equation | compartment | EC | gene rule | PMID
Folate reductase | Folate + Nicotinamide adenine dinucleotide phosphate - reduced + H+ → 7,8-Dihydrofolate + Nicotinamide adenine dinucleotide phosphate | cytosol | 1.5.1.3 | NODE_133_length_6184_cov_1_291960_7 | -
Formate-tetrahydrofolate ligase | ATP + Formate + 5,6,7,8-Tetrahydrofolate → 10-Formyltetrahydrofolate + ADP + Phosphate | cytosol | 6.3.4.3 | NODE_99_length_6844_cov_1_032658_3 | -
Methenyltetrahydrofolate cyclohydrolase | H2O + 5,10-Methenyltetrahydrofolate ⇌ 10-Formyltetrahydrofolate + H+ | cytosol | 1.5.1.15, 3.5.4.9 | NODE_453_length_3058_cov_1_121100_3 | -
Glycolaldehyde dehydrogenase | Glycolaldehyde + H2O + Nicotinamide adenine dinucleotide → Glycolate + 2 H+ + Nicotinamide adenine dinucleotide - reduced | cytosol | 1.2.1.21 | NODE_96_length_7012_cov_0_745350_4 | -
Glycine Cleavage System | Glycine + Nicotinamide adenine dinucleotide + 5,6,7,8-Tetrahydrofolate → CO2 + 5,10-Methylenetetrahydrofolate + Nicotinamide adenine dinucleotide - reduced + Ammonium | cytosol | 1.4.4.2, 1.8.1.4, 2.1.2.10 | NODE_1296_length_907_cov_0_775904_2 or NODE_649_length_2256_cov_0_943552_2 | -
Methylenetetrahydrofolate dehydrogenase (NADP) | 5,10-Methylenetetrahydrofolate + Nicotinamide adenine dinucleotide phosphate ⇌ 5,10-Methenyltetrahydrofolate + Nicotinamide adenine dinucleotide phosphate - reduced | cytosol | 1.5.1.5 | NODE_453_length_3058_cov_1_121100_3 | -
Tetrahydrofolate aminomethyltransferase | H2O + 5,10-Methenyltetrahydrofolate → 5-Formyltetrahydrofolate + H+ | cytosol | 2.1.2.10 | NODE_141_length_6008_cov_1_878604_3 | -
5 formethyltetrahydrofolate cyclo ligase | 5-Formyltetrahydrofolate + ATP → ADP + 5,10-Methenyltetrahydrofolate + Phosphate | cytosol | 6.3.3.2 | NODE_153_length_5892_cov_1_516079_5 | -
5,10-methylenetetrahydrofolate reductase (NADH) | 2 H+ + 5,10-Methylenetetrahydrofolate + Nicotinamide adenine dinucleotide - reduced → 5-Methyltetrahydrofolate + Nicotinamide adenine dinucleotide | cytosol | 1.5.1.20 | NODE_1059_length_1459_cov_0_986975_1 | -
5 10 methylenetetrahydrofolatereductase  NADPH | 2 H+ + 5,10-Methylenetetrahydrofolate + Nicotinamide adenine dinucleotide phosphate - reduced → 5-Methyltetrahydrofolate + Nicotinamide adenine dinucleotide phosphate | cytosol | 1.5.1.20 | NODE_240_length_4548_cov_1_699843_4 | -

Subsystem: Folate Metabolism